KBase model GCF_001458475.1: Transport, extracellular
Organism: Kingella kingae
3 reactions and 2 genes.
The model file names no subsystems; reactions are grouped by the subsystem or pathway that their identifiers have in BiGG, VMH, KEGG or MetaCyc, so a group may be only a fragment of its pathway.

- L-Proline [extracellular space] + Na+ [extracellular space] <-> L-Proline [cytosol] + Na+ [cytosol]. Na+/Proline-L symporter, encoded by KKKWG1_RS10675.
- H+ [extracellular space] + L-Lactate [extracellular space] <-> H+ [cytosol] + L-Lactate [cytosol]. L-lactate reversible transport via proton symport, encoded by KKKWG1_RS08950.
- Ca2+ [extracellular space] + H+ [cytosol] -> Ca2+ [cytosol] + H+ [extracellular space]. calcium transport in/out via proton antiporter (EC 2.A.19.-.-), no gene assigned.

Genes: KKKWG1_RS10675, KKKWG1_RS08950